# Cardiolipin Biosynthesis CL(20:5(5Z,8Z,11Z,14Z,17Z)/20:4(5Z,8Z,11Z,14Z)/20:2(11Z,14Z)/22:5(4Z,7Z,10Z,13Z,16Z)) (SMP0336620)

Organism: Mus musculus
Category: Metabolite Pathway / Metabolic

## Summary
Cardiolipin (CL) is an important component of the inner mitochondrial membrane where it constitutes about 20% of the total lipid composition. It is essential for the optimal function of numerous enzymes that are involved in mitochondrial energy metabolism (Wikipedia). Cardiolipin biosynthesis occurs mainly in the mitochondria, but there also exists an alternative synthesis route for CDP-diacylglycerol that takes place in the endoplasmic reticulum. This second route may supplement this pathway. All membrane-localized enzymes are coloured dark green in the image. First, dihydroxyacetone phosphate (or glycerone phosphate) from glycolysis is used by the cytosolic enzyme glycerol-3-phosphate dehydrogenase [NAD(+)] to synthesize sn-glycerol 3-phosphate. Second, the mitochondrial outer membrane enzyme glycerol-3-phosphate acyltransferase esterifies an acyl-group to the sn-1 position of sn-glycerol 3-phosphate to form 1-acyl-sn-glycerol 3-phosphate (lysophosphatidic acid or LPA). Third, the enzyme 1-acyl-sn-glycerol-3-phosphate acyltransferase converts LPA into phosphatidic acid (PA or 1,2-diacyl-sn-glycerol 3-phosphate) by esterifying an acyl-group to the sn-2 position of the glycerol backbone. PA is then transferred to the inner mitochondrial membrane to continue cardiolipin synthesis. Fourth, magnesium-dependent phosphatidate cytidylyltransferase catalyzes the conversion of PA into CDP-diacylglycerol. Fifth, CDP-diacylglycerol--glycerol-3-phosphate 3-phosphatidyltransferase synthesizes phosphatidylglycerophosphate (PGP). Sixth, phosphatidylglycerophosphatase and protein-tyrosine phosphatase dephosphorylates PGP to form phosphatidylglycerol (PG). Last, cardiolipin synthase catalyzes the synthesis of cardiolipin by transferring a phosphatidyl group from a second CDP-diacylglycerol to PG. It requires a divalent metal cation cofactor.

## Reactions among these elements
1. Dihydroxyacetone phosphate + NADH => Glycerol 3-phosphate + NAD; enzyme: Glycerol-3-phosphate dehydrogenase [NAD(+)], cytoplasmic (Gpd1)
2. Eicosapentaenoyl-CoA + Glycerol 3-phosphate => Coenzyme A + LysoPA(20:5(5Z,8Z,11Z,14Z,17Z)/0:0); enzyme: Glycerol-3-phosphate acyltransferase (Gpam)

## Proteins
Glycerol-3-phosphate dehydrogenase [NAD(+)], cytoplasmic (Gpd1, P13707); Glycerol-3-phosphate dehydrogenase [NAD(+)], cytoplasmic (Gpd1, Q5DTS5); 1-Acyl-sn-glycerol-3-phosphate acyltransferase epsilon (Agpat5, Q9D1E8); 1-acyl-sn-glycerol-3-phosphate acyltransferase epsilon (Agpat5, Q8CGN6); Phosphatidate cytidylyltransferase 2 (Cds2, Q99L43); Phosphatidate cytidylyltransferase 2 (Cds2, Q6NSU1); CDP-diacylglycerol--glycerol-3-phosphate 3-phosphatidyltransferase, mitochondrial (Pgs1, Q8BHF7); CDP-diacylglycerol--glycerol-3-phosphate 3-phosphatidyltransferase, mitochondrial (Pgs1, Q8R4R7); Phosphatidylglycerophosphatase and protein-tyrosine phosphatase 1 (Ptpmt1, Q66GT5); Phosphatidylglycerophosphatase and protein-tyrosine phosphatase 1 (Ptpmt1, Q9D622); Glycerol-3-phosphate acyltransferase; Cardiolipin synthase

## Genes in the diagram
Gpam, Crls1

## Metabolites
Arachidonyl-CoA; Coenzyme A; Cytidine monophosphate; Cytidine triphosphate; Dihydroxyacetone phosphate; Eicosapentaenoyl-CoA; Glycerol 3-phosphate; Hydrogen Ion; LysoPA(20:5(5Z,8Z,11Z,14Z,17Z)/0:0); NAD; NADH; PA(20:5(5Z,8Z,11Z,14Z,17Z)/20:4(5Z,8Z,11Z,14Z)); PG(16:0/16:0); Phosphate; Pyrophosphate; Water

## References
PMID 3027100, PMID 3755721, PMID 3015943, PMID 1721057, PMID 16682971, PMID 16141072